One subsystem of KBase model GCF_000007825.1, a genome-scale metabolic model of Bacillus cereus ATCC 14579: 4 reactions and 9 genes.
The model file names no subsystems; reactions are grouped by the subsystem or pathway that their identifiers have in BiGG, VMH, KEGG or MetaCyc, so a group may be only a fragment of its pathway.

reaction | equation | compartment | EC | gene rule | PMID
Biotin synthase | S-Adenosyl-L-methionine + S + Dethiobiotin → L-Methionine + H+ + BIOT + 5'-Deoxyadenosine | cytosol | 2.8.1.6 | BC4114 | -
2C-methyl-D-erythritol 2,4 cyclodiphosphate dehydratase | NADH + H+ + 2-C-methyl-D-erythritol2-4-cyclodiphosphate → H2O + NAD + 1-Hydroxy-2-methyl-2-butenyl 4-diphosphate | cytosol | - | BC4276 | -
S-adenosylmethione:2-demethylmenaquinone methyltransferase | S-Adenosyl-L-methionine + 2-Demethylmenaquinone 8 → S-Adenosyl-homocysteine + H+ + Menaquinone 8 | cytosol | - | BC3347 and BC0620 | -
thiazole phosphate synthesis | ATP + L-Tyrosine + L-Cysteine + 1-deoxy-D-xylulose5-phosphate → H2O + CO2 + PPi + AMP + L-Alanine + 2 H+ + 4-Methyl-5--2-phosphoethyl-thiazole + 4-Hydroxy-benzylalcohol | cytosol | - | BC4424 and BC4392 and BC0748 and BC0750 and BC0749 | -

Genes: BC4114, BC4276, BC3347, BC0620, BC4424, BC4392, BC0748, BC0750, BC0749

Subsystem: Cofactor and Prosthetic Group Biosynthesis